Pathway: Metabolic pathways - Pseudomonas taiwanensis (part 6 of 9)
KEGG pathway ptai01100
Organism: Pseudomonas taiwanensis (Prokaryotes > Bacteria > other Gammaproteobacteria > Pseudomonas)
Derived from the reference map by orthology, which does not show that the pathway is active here.

[Zeaxanthin biosynthesis, lycopene => beta-carotene => zeaxanthin (module M01045, partly present)]
Step 4: beta-Cryptoxanthin => Zeaxanthin. beta-Cryptoxanthin + 2 Reduced ferredoxin + H+ + Oxygen <=> Zeaxanthin + 2 Oxidized ferredoxin + H2O (R07559, EC 1.14.15.24). Catalysed by beta-carotene 3-hydroxylase: ICN73_19640.

[Further reactions]
* 3-Oxopropanoate <=> 3-Hydroxypropanoate. 3-Hydroxypropanoate + NADP+ <=> 3-Oxopropanoate + NADPH + H+ (R09289, EC 1.1.1.-). Catalysed by 3-hydroxy acid dehydrogenase / malonic semialdehyde reductase: ICN73_04040.
* 3-Hydroxypropionyl-CoA <=> Propenoyl-CoA. 3-Hydroxypropionyl-CoA <=> Propenoyl-CoA + H2O (R03045, EC 4.2.1.17). Catalysed by enoyl-CoA hydratase: ICN73_15290, ICN73_19425; 3-hydroxyacyl-CoA dehydrogenase / enoyl-CoA hydratase / 3-hydroxybutyryl-CoA epimerase / enoyl-CoA isomerase: fadB.
* 2-Hydroxymuconate <=> gamma-Oxalocrotonate (R03966, EC 5.3.2.6). Catalysed by 4-oxalocrotonate tautomerase: ICN73_17125.
* 2-Hydroxy-5-methyl-cis,cis-muconate <=> 2-Oxo-5-methyl-cis-muconate (R05389, EC 5.3.2.6). Catalysed by 4-oxalocrotonate tautomerase: ICN73_17125.
* 3-Oxo-OPC8-CoA <=> OPC6-CoA. OPC6-CoA + Acetyl-CoA <=> CoA + 3-Oxo-OPC8-CoA (R07891, EC 2.3.1.16). Catalysed by acetyl-CoA acyltransferase: fadA.
* 3-Oxo-OPC6-CoA <=> OPC4-CoA. OPC4-CoA + Acetyl-CoA <=> CoA + 3-Oxo-OPC6-CoA (R07895, EC 2.3.1.16). Catalysed by acetyl-CoA acyltransferase: fadA.
* 3-Oxo-OPC4-CoA <=> (+)-7-Isojasmonic acid CoA. (+)-7-Isojasmonic acid CoA + Acetyl-CoA <=> CoA + 3-Oxo-OPC4-CoA (R07899, EC 2.3.1.16). Catalysed by acetyl-CoA acyltransferase: fadA.
* 2-Oxoglutarate <=> L-Glutamate. L-Glutamate + NADP+ + H2O <=> 2-Oxoglutarate + Ammonia + NADPH + H+ (R00248, EC 1.4.1.13, 1.4.1.4). Catalysed by glutamate dehydrogenase (NADP+): gdhA (ICN73_03065); glutamate synthase (NADPH) large chain: gltB (ICN73_08280); glutamate synthase (NADPH) small chain: ICN73_08285.
* D-Erythrose 4-phosphate + Glycerone phosphate <=> Sedoheptulose 1,7-bisphosphate. Sedoheptulose 1,7-bisphosphate <=> Glycerone phosphate + D-Erythrose 4-phosphate (R01829, EC 4.1.2.13). Catalysed by fructose-bisphosphate aldolase, class II: fba.
* 5'-Methylthioadenosine <=> 5-Methylthio-D-ribose. 5'-Methylthioadenosine + H2O <=> Adenine + 5-Methylthio-D-ribose (R01401, EC 3.2.2.9). Catalysed by adenosylhomocysteine nucleosidase: ICN73_19590.
* 5'-Methylthioadenosine <=> S-Methyl-5-thio-D-ribose 1-phosphate. 5'-Methylthioadenosine + Orthophosphate <=> Adenine + S-Methyl-5-thio-D-ribose 1-phosphate (R01402, EC 2.4.2.28). Catalysed by purine-nucleoside/S-methyl-5'-thioadenosine phosphorylase / adenosine deaminase: pgeF.
* S-Methyl-5-thio-D-ribose 1-phosphate <=> S-Methyl-5-thio-D-ribulose 1-phosphate (R04420, EC 5.3.1.23). Catalysed by methylthioribose-1-phosphate isomerase: mtnA (ICN73_13080).
* 1,2-Dihydroxy-5-(methylthio)pent-1-en-3-one <=> 4-Methylthio-2-oxobutanoic acid. 1,2-Dihydroxy-5-(methylthio)pent-1-en-3-one + Oxygen <=> 4-Methylthio-2-oxobutanoic acid + Formate (R07364, EC 1.13.11.54). Catalysed by 1,2-dihydroxy-3-keto-5-methylthiopentene dioxygenase: ICN73_13410.
* 4-Methylthio-2-oxobutanoic acid <=> L-Methionine. 4-Methylthio-2-oxobutanoic acid + L-Glutamate <=> L-Methionine + 2-Oxoglutarate (R07396, EC 2.6.1.57). Catalysed by aromatic-amino-acid transaminase: ICN73_13915, ICN73_18005.
* trans-Anhydromevalonate 5-phosphate <=> Isopentenyl phosphate. trans-Anhydromevalonate 5-phosphate <=> Isopentenyl phosphate + CO2 (R12895, EC 4.1.1.126). Catalysed by flavin prenyltransferase: ICN73_03720.
* Phosphoenolpyruvate <=> Pyruvate. ATP + Pyruvate <=> ADP + Phosphoenolpyruvate (R00200, EC 2.7.1.40). Catalysed by pyruvate kinase: pyk (ICN73_11320), pyk (ICN73_23485), pyk (ICN73_24895).
* 2-Phosphoglycolate <=> Glycolate. 2-Phosphoglycolate + H2O <=> Glycolate + Orthophosphate (R01334, EC 3.1.3.18). Catalysed by phosphoglycolate phosphatase: ICN73_04430, ICN73_06170, ICN73_13810.
* Glycolate + Oxygen <=> Glyoxylate + Hydrogen peroxide (R00475, EC 1.1.3.15). Catalysed by glycolate dehydrogenase FAD-linked subunit: glcD (ICN73_22575); glycolate dehydrogenase FAD-binding subunit: glcE (ICN73_22580); glycolate dehydrogenase iron-sulfur subunit: glcF (ICN73_22585).
* Hydroxypyruvate <=> D-Glycerate. D-Glycerate + NADP+ <=> Hydroxypyruvate + NADPH + H+ (R01392, EC 1.1.1.79, 1.1.1.81). Catalysed by glyoxylate/hydroxypyruvate/2-ketogluconate reductase: ICN73_10825.
* Uridine <=> alpha-D-Ribose 1-phosphate. Uridine + Orthophosphate <=> Uracil + alpha-D-Ribose 1-phosphate (R01876, EC 2.4.2.2). Catalysed by purine/pyrimidine-nucleoside phosphorylase: ICN73_24635.
* D-Ribulose 1-phosphate <=> Glycerone phosphate. D-Ribulose 1-phosphate <=> Glycerone phosphate + Glycolaldehyde (R12696, EC 4.1.2.17). Catalysed by L-fuculose-phosphate aldolase: ICN73_14365.
* Demethylmenaquinol <=> Menaquinol. Demethylmenaquinol + S-Adenosyl-L-methionine <=> Menaquinol + S-Adenosyl-L-homocysteine (R09736, EC 2.1.1.163). Catalysed by demethylmenaquinone methyltransferase / 2-methoxy-6-polyprenyl-1,4-benzoquinol methylase: ubiE.
* trans-Cinnamate <=> cis-3-(3-Carboxyethenyl)-3,5-cyclohexadiene-1,2-diol. trans-Cinnamate + Oxygen + NADH + H+ <=> cis-3-(3-Carboxyethenyl)-3,5-cyclohexadiene-1,2-diol + NAD+ (R06783, EC 1.14.12.19). Catalysed by 3-phenylpropionate/trans-cinnamate dioxygenase ferredoxin component: ICN73_20435.
* Coproporphyrin III <=> Fe-coproporphyrin III. Fe-coproporphyrin III + 2 H+ <=> Coproporphyrin III + Fe2+ (R11329, EC 4.99.1.9). Catalysed by protoporphyrin/coproporphyrin ferrochelatase: hemH.
* Pyruvate <=> L-Alanine. L-Alanine + 2-Oxoglutarate <=> Pyruvate + L-Glutamate (R00258, EC 2.6.1.2). Catalysed by alanine-synthesizing transaminase: ICN73_13605.
* Sirohydrochlorin <=> Siroheme. Siroheme + 2 H+ <=> Fe2+ + Sirohydrochlorin (R02864, EC 4.99.1.4). Catalysed by uroporphyrin-III C-methyltransferase / precorrin-2 dehydrogenase / sirohydrochlorin ferrochelatase: cobA.
* N-Acetyl-L-citrulline <=> L-Citrulline. N-Acetyl-L-citrulline + H2O <=> Acetate + L-Citrulline (R09107, EC 3.5.1.16). Catalysed by acetylornithine deacetylase: argE.
* Anthraniloyl-CoA <=> 2-Methylquinolin-4-ol. Anthraniloyl-CoA + 2 Malonyl-CoA <=> 2-Methylquinolin-4-ol + 3 CO2 + 3 CoA (R12049, EC 2.3.1.-). Catalysed by acyl carrier protein: acpP (ICN73_13850).
* Indoleglycerol phosphate <=> Indole. Indoleglycerol phosphate <=> Indole + D-Glyceraldehyde 3-phosphate (R02340, EC 4.2.1.20). Catalysed by tryptophan synthase alpha chain: ICN73_06230; tryptophan synthase beta chain: trpB.
* Acetyl phosphate <=> Acetyl-CoA. Acetyl-CoA + Orthophosphate <=> CoA + Acetyl phosphate (R00230, EC 2.3.1.8). Catalysed by phosphate acetyltransferase: pta (ICN73_02570).
* Acetate <=> Acetyl-CoA. ATP + Acetate + CoA <=> AMP + Diphosphate + Acetyl-CoA (R00235, EC 6.2.1.1). Catalysed by acetyl-CoA synthetase: acs (ICN73_10275), ICN73_15270, acs (ICN73_25620).
* 5,10-Methylenetetrahydrofolate <=> 5-Methyltetrahydrofolate. 5-Methyltetrahydrofolate + NAD+ <=> 5,10-Methylenetetrahydrofolate + NADH + H+ (R07168, EC 1.5.1.54). Catalysed by methylenetetrahydrofolate reductase (NADH): metF (ICN73_08845), ICN73_10635.
* L-4-Hydroxyphenylglycine + L-Arginine + L-Serine <=> Nocardicin G. 5 ATP + 3 L-4-Hydroxyphenylglycine + L-Arginine + L-Serine + H2O <=> 5 AMP + 5 Diphosphate + Nocardicin G + L-4-Hydroxyphenylglycyl-L-arginine (R10880). Catalysed by MbtH protein: ICN73_22825.
* D-Glyceraldehyde 3-phosphate <=> 3-Phospho-D-glycerate. D-Glyceraldehyde 3-phosphate + NADP+ + H2O <=> 3-Phospho-D-glycerate + NADPH + H+ (R01058, EC 1.2.1.9). Catalysed by glyceraldehyde-3-phosphate dehydrogenase (NADP+): ICN73_18695.
* 5-Aminopentanal <=> 5-Aminopentanoate. 5-Aminopentanal + NAD+ + H2O <=> 5-Aminopentanoate + NADH + H+ (R12215, EC 1.2.1.19). Catalysed by aminobutyraldehyde dehydrogenase: ICN73_11925.
* Thiamin monophosphate <=> Thiamine. Thiamin monophosphate + H2O <=> Thiamine + Orthophosphate (R02135, EC 3.1.3.100). Catalysed by ribosome biogenesis GTPase / thiamine phosphate phosphatase: rsgA (ICN73_09195).
* L-Tryptophan <=> Tryptamine. L-Tryptophan <=> Tryptamine + CO2 (R00685, EC 4.1.1.105, 4.1.1.28). Catalysed by aromatic-L-amino-acid/L-tryptophan decarboxylase: ICN73_17395.
* 2-trans,6-trans-Farnesal <=> Farnesoic acid. 2-trans,6-trans-Farnesal + NAD+ + H2O <=> Farnesoic acid + NADH + H+ (R08146, EC 1.2.1.3). Catalysed by aldehyde dehydrogenase (NAD+): ICN73_17055, ICN73_22450.
* L-Threonine <=> 2-Oxobutanoate. L-Threonine <=> 2-Oxobutanoate + Ammonia (R00996, EC 4.3.1.19). Catalysed by threonine dehydratase: ilvA, ICN73_19685; L-serine/L-threonine ammonia-lyase: ICN73_20850.
* S-Adenosyl-L-homocysteine <=> S-Ribosyl-L-homocysteine. S-Adenosyl-L-homocysteine + H2O <=> S-Ribosyl-L-homocysteine + Adenine (R00194, EC 3.2.2.9). Catalysed by adenosylhomocysteine nucleosidase: ICN73_19590.
* L-Cystathionine <=> L-Cysteine. L-Cystathionine + H2O <=> L-Cysteine + Ammonia + 2-Oxobutanoate (R01001, EC 4.4.1.1). Catalysed by cystathionine gamma-lyase: ICN73_00045.
* 7,8-Dihydroneopterin 3'-triphosphate <=> 6-Pyruvoyltetrahydropterin. 7,8-Dihydroneopterin 3'-triphosphate <=> 6-Pyruvoyltetrahydropterin + Triphosphate (R04286, EC 4.2.3.12). Catalysed by 6-pyruvoyltetrahydropterin/6-carboxytetrahydropterin synthase: queD.
* L-Tyrosine <=> Tyramine. L-Tyrosine <=> Tyramine + CO2 (R00736, EC 4.1.1.28). Catalysed by aromatic-L-amino-acid/L-tryptophan decarboxylase: ICN73_17395.
* Ammonia <=> L-Glutamine. ATP + L-Glutamate + Ammonia <=> ADP + Orthophosphate + L-Glutamine (R00253, EC 6.3.1.2). Catalysed by glutamine synthetase: ICN73_06925, ICN73_07495, ICN73_07500, glnA (ICN73_08495), ICN73_15100, ICN73_19890, ICN73_25450, ICN73_25935.
* (2R)-3-Sulfolactate <=> 3-Sulfopyruvate. (2R)-3-Sulfolactate + NAD+ <=> 3-Sulfopyruvate + NADH + H+ (R07136, EC 1.1.1.37). Catalysed by malate dehydrogenase: ICN73_03150.
* L-Aspartate 4-semialdehyde <=> L-2,4-Diaminobutanoate. L-Glutamate + L-Aspartate 4-semialdehyde <=> 2-Oxoglutarate + L-2,4-Diaminobutanoate (R06977, EC 2.6.1.76). Catalysed by diaminobutyrate-2-oxoglutarate transaminase: ICN73_24515.
* Propanoyl-CoA <=> Propenoyl-CoA. Electron-transferring flavoprotein + Propanoyl-CoA <=> Reduced electron-transferring flavoprotein + Propenoyl-CoA (R04432, EC 1.3.8.1). Catalysed by butyryl-CoA dehydrogenase: ICN73_15285.
* 3-Oxopropanoate <=> Acetyl-CoA. 3-Oxopropanoate + CoA + NAD+ <=> Acetyl-CoA + CO2 + NADH + H+ (R00705, EC 1.2.1.18, 1.2.1.27). Catalysed by malonate-semialdehyde dehydrogenase (acetylating) / methylmalonate-semialdehyde dehydrogenase: ICN73_03475, ICN73_10480, ICN73_16870.
* 3-Oxopropanoate <=> Acetyl-CoA. 3-Oxopropanoate + CoA + NADP+ <=> Acetyl-CoA + CO2 + NADPH + H+ (R00706, EC 1.2.1.18). Catalysed by malonate-semialdehyde dehydrogenase (acetylating) / methylmalonate-semialdehyde dehydrogenase: ICN73_03475, ICN73_10480, ICN73_16870.
* O-Phospho-L-homoserine <=> L-Threonine. O-Phospho-L-homoserine + H2O <=> L-Threonine + Orthophosphate (R01466, EC 4.2.3.1). Catalysed by threonine synthase: ICN73_03115, ICN73_11875.
* 2-Hydroxy-5-carboxymethylmuconate semialdehyde <=> 5-Carboxymethyl-2-hydroxymuconate. 2-Hydroxy-5-carboxymethylmuconate semialdehyde + NAD+ + H2O <=> 5-Carboxymethyl-2-hydroxymuconate + NADH + H+ (R04418, EC 1.1.1.312). Catalysed by 2-hydroxy-4-carboxymuconate semialdehyde hemiacetal dehydrogenase: ICN73_16930.
* Acetoacetate <=> (R)-3-Hydroxybutanoate. (R)-3-Hydroxybutanoate + NAD+ <=> Acetoacetate + NADH + H+ (R01361, EC 1.1.1.30). Catalysed by 3-hydroxybutyrate dehydrogenase: ICN73_20330.
* 1-Dephospho-KDO2-lipid A <=> 1-PEtN-KDO2-lipid A. Phosphatidylethanolamine + 1-Dephospho-KDO2-lipid A <=> Diacylglycerol + 1-PEtN-KDO2-lipid A (R12202, EC 2.7.8.43). Catalysed by lipid A ethanolaminephosphotransferase: ICN73_00035.
* 3-Aminopropanal <=> beta-Alanine. 3-Aminopropanal + NAD+ + H2O <=> beta-Alanine + NADH + H+ (R00904, EC 1.2.1.3). Catalysed by aldehyde dehydrogenase (NAD+): ICN73_17055, ICN73_22450.
* 8-Amino-7-(carboxyamino)nonanoate <=> Dethiobiotin. 8-Amino-7-(carboxyamino)nonanoate + ATP <=> Dethiobiotin + ADP + Orthophosphate (R12934, EC 6.3.3.3). Catalysed by dethiobiotin synthetase: bioD.
* 1D-myo-Inositol 3-phosphate <=> myo-Inositol. 1D-myo-Inositol 3-phosphate + H2O <=> myo-Inositol + Orthophosphate (R01187, EC 3.1.3.25). Catalysed by myo-inositol-1(or 4)-monophosphatase: ICN73_02210.
* 5-Hydroxy-L-tryptophan <=> Serotonin. 5-Hydroxy-L-tryptophan <=> Serotonin + CO2 (R02701, EC 4.1.1.28). Catalysed by aromatic-L-amino-acid/L-tryptophan decarboxylase: ICN73_17395.
* 3,4-Dihydroxy-L-phenylalanine <=> Dopamine. 3,4-Dihydroxy-L-phenylalanine <=> Dopamine + CO2 (R02080, EC 4.1.1.28). Catalysed by aromatic-L-amino-acid/L-tryptophan decarboxylase: ICN73_17395.
* (S)-Malate <=> Pyruvate + CO2. (S)-Malate + NADP+ <=> Pyruvate + CO2 + NADPH + H+ (R00216, EC 1.1.1.40). Catalysed by malate dehydrogenase (oxaloacetate-decarboxylating)(NADP+): ICN73_08235.
* sn-Glycerol 3-phosphate <=> 1-Acyl-sn-glycerol 3-phosphate. sn-Glycerol 3-phosphate + Acyl-CoA <=> 1-Acyl-sn-glycerol 3-phosphate + CoA (R00851, EC 2.3.1.15). Catalysed by glycerol-3-phosphate O-acyltransferase: plsB (ICN73_12110).
* 1-Acyl-sn-glycerol 3-phosphate <=> Phosphatidate. Phosphatidate + CoA <=> 1-Acyl-sn-glycerol 3-phosphate + Acyl-CoA (R02241, EC 2.3.1.51). Catalysed by 1-acyl-sn-glycerol-3-phosphate acyltransferase: ICN73_06345, ICN73_13470.
* (S)-1-Pyrroline-5-carboxylate <=> L-Proline. L-Proline + NAD+ <=> (S)-1-Pyrroline-5-carboxylate + NADH + H+ (R01248, EC 1.5.1.2). Catalysed by pyrroline-5-carboxylate reductase: ICN73_08185.
* N6-Hydroxy-L-lysine <=> N6-Acetyl-N6-hydroxy-L-lysine. Acetyl-CoA + N6-Hydroxy-L-lysine <=> CoA + N6-Acetyl-N6-hydroxy-L-lysine (R03168, EC 2.3.1.102). Catalysed by acetyl CoA:N6-hydroxylysine acetyl transferase: ICN73_24305.
* alpha-Carotene <=> Zeinoxanthin. alpha-Carotene + 2 Reduced ferredoxin + H+ + Oxygen <=> Zeinoxanthin + 2 Oxidized ferredoxin + H2O (R07530, EC 1.14.15.24). Catalysed by beta-carotene 3-hydroxylase: ICN73_19640.
* Canthaxanthin <=> Phoenicoxanthin. Canthaxanthin + 2 Reduced ferredoxin + H+ + Oxygen <=> Phoenicoxanthin + 2 Oxidized ferredoxin + H2O (R07568, EC 1.14.15.24). Catalysed by beta-carotene 3-hydroxylase: ICN73_19640.
* Phoenicoxanthin <=> Astaxanthin. Phoenicoxanthin + 2 Reduced ferredoxin + H+ + Oxygen <=> Astaxanthin + 2 Oxidized ferredoxin + H2O (R07572, EC 1.14.15.24). Catalysed by beta-carotene 3-hydroxylase: ICN73_19640.
* Prephenate <=> 3-(4-Hydroxyphenyl)pyruvate. Prephenate + NAD+ <=> 3-(4-Hydroxyphenyl)pyruvate + CO2 + NADH + H+ (R01728, EC 1.3.1.12). Catalysed by cyclohexadieny/prephenate dehydrogenase / 3-phosphoshikimate 1-carboxyvinyltransferase: ICN73_13100.
* 4-Aminobutanoate <=> Succinate semialdehyde. 4-Aminobutanoate + 2-Oxoglutarate <=> Succinate semialdehyde + L-Glutamate (R01648, EC 2.6.1.19). Catalysed by 5-aminovalerate/4-aminobutyrate aminotransferase: gabT.
* Succinate semialdehyde <=> Succinate. Succinate semialdehyde + NAD+ + H2O <=> Succinate + NADH + H+ (R00713, EC 1.2.1.16, 1.2.1.24). Catalysed by succinate-semialdehyde dehydrogenase / glutarate-semialdehyde dehydrogenase: gabD, ICN73_16780; succinate-semialdehyde dehydrogenase: ICN73_19875.
* Succinate semialdehyde <=> Succinate. Succinate semialdehyde + NADP+ + H2O <=> Succinate + NADPH + H+ (R00714, EC 1.2.1.16, 1.2.1.79). Catalysed by succinate-semialdehyde dehydrogenase / glutarate-semialdehyde dehydrogenase: gabD, ICN73_16780; succinate-semialdehyde dehydrogenase: ICN73_19875.
* L-Ornithine <=> D-Ornithine (R00672, EC 5.1.1.10). Catalysed by amino-acid racemase: alr.
* L-Arogenate <=> L-Phenylalanine. L-Arogenate <=> L-Phenylalanine + H2O + CO2 (R00691, EC 4.2.1.51). Catalysed by chorismate mutase / prephenate dehydratase: pheA.
* L-Ornithine <=> Putrescine. L-Ornithine <=> Putrescine + CO2 (R00670, EC 4.1.1.17). Catalysed by ornithine decarboxylase: ICN73_02080.
* Nitrite <=> Ammonia. Ammonia + 3 NAD+ + 2 H2O <=> Nitrite + 3 NADH + 3 H+ (R00787, EC 1.7.1.15). Catalysed by nitrite reductase (NADH) large subunit: nirB (ICN73_12755); nitrite reductase (NADH) small subunit: nirD (ICN73_12760).
* D-Arginine <=> 5-Guanidino-2-oxopentanoate. D-Arginine + Acceptor + H2O <=> 5-Guanidino-2-oxopentanoate + Ammonia + Reduced acceptor (R11018, EC 1.4.99.6). Catalysed by D-arginine dehydrogenase: ICN73_15455.
* Thiosulfate <=> Tetrathionate. 2 Thiosulfate + 2 Ferricytochrome c <=> Tetrathionate + 2 Ferrocytochrome c (R00029, EC 1.8.2.2). Catalysed by thiosulfate dehydrogenase: ICN73_22890.
* Hexadecanoic acid <=> Palmitoyl-CoA. ATP + Hexadecanoic acid + CoA <=> AMP + Palmitoyl-CoA + Diphosphate (R01280, EC 6.2.1.3). Catalysed by long-chain-fatty-acid---CoA ligase: ICN73_25945, ICN73_25950.
* Ubiquinone + NADH + H+ => Ubiquinol + NAD+. Ubiquinone + NADH + H+ + 4 H+ <=> Ubiquinol + NAD+ + 4 H+ (R11945, EC 7.1.1.2). Catalysed by NADH-quinone oxidoreductase subunit A: ICN73_23985; NADH-quinone oxidoreductase subunit B: ICN73_23990; NADH-quinone oxidoreductase subunit E: nuoE (ICN73_24000); NADH-quinone oxidoreductase subunit F: nuoF (ICN73_24005); NADH-quinone oxidoreductase subunit G: nuoG (ICN73_24010); NADH-quinone oxidoreductase subunit H: nuoH (ICN73_24015); NADH-quinone oxidoreductase subunit I: nuoI (ICN73_24020); NADH-quinone oxidoreductase subunit J: nuoJ (ICN73_24025); NADH-quinone oxidoreductase subunit K: nuoK (ICN73_24030); NADH-quinone oxidoreductase subunit L: nuoL (ICN73_24035); NADH-quinone oxidoreductase subunit M: nuoM (ICN73_24040); NADH-quinone oxidoreductase subunit N: nuoN (ICN73_24045); NADH-quinone oxidoreductase subunit C/D: nuoC (ICN73_23995).
* D-Ribose 5-phosphate <=> 5-Phospho-alpha-D-ribose 1-diphosphate. ATP + D-Ribose 5-phosphate <=> AMP + 5-Phospho-alpha-D-ribose 1-diphosphate (R01049, EC 2.7.6.1). Catalysed by ribose-phosphate pyrophosphokinase: ICN73_02810, ICN73_21575.
* Thiosulfate <=> Sulfate. Thiosulfate + 5 H2O + 8 Ferricytochrome c <=> 2 Sulfate + 8 Ferrocytochrome c + 10 H+ (R10151). Catalysed by sulfur-oxidizing protein SoxY: ICN73_21955.
* 2-Oxoadipate <=> Glutaryl-CoA. 2-Oxoadipate + CoA + NAD+ <=> Glutaryl-CoA + CO2 + NADH + H+ (R01933, EC 1.2.1.-). Catalysed by dihydrolipoyl dehydrogenase: lpdA; 2-oxoglutarate dehydrogenase E2 component (dihydrolipoamide succinyltransferase): odhB.
* 3-Dehydroshikimate <=> 3,4-Dihydroxybenzoate. 3-Dehydroshikimate <=> 3,4-Dihydroxybenzoate + H2O (R01627, EC 4.2.1.118). Catalysed by 3-dehydroshikimate dehydratase: ICN73_17405.
* Malonyl-[acyl-carrier protein] + Hexadecanoyl-[acp] <=> 3-Oxostearoyl-[acp]. Hexadecanoyl-[acp] + Malonyl-[acyl-carrier protein] <=> 3-Oxostearoyl-[acp] + Acyl-carrier protein + CO2 (R07762, EC 2.3.1.179, 2.3.1.41). Catalysed by 3-oxoacyl-[acyl-carrier-protein] synthase I: fabB; 3-oxoacyl-[acyl-carrier-protein] synthase II: fabF, ICN73_21410.
* 3-Oxostearoyl-[acp] <=> (3R)-3-Hydroxyoctadecanoyl-[acyl-carrier protein]. 3-Oxostearoyl-[acp] + NADPH + H+ <=> (3R)-3-Hydroxyoctadecanoyl-[acyl-carrier protein] + NADP+ (R07763, EC 1.1.1.100). Catalysed by 3-oxoacyl-[acyl-carrier protein] reductase: ICN73_03555, ICN73_13505, fabG, ICN73_17315, ICN73_21395.
* (3R)-3-Hydroxyoctadecanoyl-[acyl-carrier protein] <=> (2E)-Octadecenoyl-[acp]. (3R)-3-Hydroxyoctadecanoyl-[acyl-carrier protein] <=> (2E)-Octadecenoyl-[acp] + H2O (R07764, EC 2.3.1.-, 4.2.1.-). Catalysed by 3-hydroxyacyl-[acyl-carrier-protein] dehydratase: fabZ.
* Retinol <=> Retinal. Retinol + NAD+ <=> Retinal + NADH + H+ (R02124, EC 1.1.1.1). Catalysed by S-(hydroxymethyl)glutathione dehydrogenase / alcohol dehydrogenase: ICN73_12305; alcohol dehydrogenase, propanol-preferring: adhP (ICN73_22980).
* Links beta-Carotene and Zeaxanthin. beta-Carotene + 4 Reduced ferredoxin + 2 H+ + 2 Oxygen <=> Zeaxanthin + 4 Oxidized ferredoxin + 2 H2O (R09747, EC 1.14.15.24). Catalysed by beta-carotene 3-hydroxylase: ICN73_19640.
* CoA <=> Acyl-carrier protein. CoA + Apo-[acyl-carrier protein] <=> Adenosine 3',5'-bisphosphate + Acyl-carrier protein (R01625, EC 2.7.8.7). Catalysed by enterobactin synthetase component D / holo-[acyl-carrier protein] synthase: ICN73_00490.
* Acyl-carrier protein <=> Pantetheine 4'-phosphate. Acyl-carrier protein + H2O <=> Pantetheine 4'-phosphate + Apo-[acyl-carrier protein] (R01623, EC 3.1.4.14). Catalysed by acyl carrier protein phosphodiesterase: ICN73_01780.
* Pantetheine 4'-phosphate <=> Dephospho-CoA. Dephospho-CoA + H2O <=> Pantetheine 4'-phosphate + AMP (R03036, EC 3.6.1.9). Catalysed by nucleoside triphosphate diphosphatase: mazG (ICN73_12505).
* Acetoacetyl-CoA <=> Acetoacetate. Succinyl-CoA + Acetoacetate <=> Succinate + Acetoacetyl-CoA (R00410, EC 2.8.3.5). Catalysed by 3-oxoacid CoA-transferase subunit A: ICN73_20030; 3-oxoacid CoA-transferase subunit B: ICN73_20025.
* Acetoacetyl-CoA <=> Acetoacetate. ATP + Acetoacetate + CoA <=> AMP + Diphosphate + Acetoacetyl-CoA (R01357, EC 6.2.1.16). Catalysed by acetoacetyl-CoA synthetase: ICN73_20340.
* Acetoacetyl-CoA <=> (S)-3-Hydroxybutanoyl-CoA. (S)-3-Hydroxybutanoyl-CoA + NADP+ <=> Acetoacetyl-CoA + NADPH + H+ (R01976, EC 1.1.1.157). Catalysed by 3-hydroxybutyryl-CoA dehydrogenase: paaC, ICN73_22625.
* (S)-3-Hydroxybutanoyl-CoA <=> (R)-3-Hydroxybutanoyl-CoA (R03276, EC 5.1.2.3). Catalysed by 3-hydroxyacyl-CoA dehydrogenase / enoyl-CoA hydratase / 3-hydroxybutyryl-CoA epimerase / enoyl-CoA isomerase: fadB.
* (R)-3-Hydroxybutanoyl-CoA <=> Poly-beta-hydroxybutyrate. n (R)-3-Hydroxybutanoyl-CoA <=> Poly-beta-hydroxybutyrate + n CoA (R04254, EC 2.3.1.304). Catalysed by poly[(R)-3-hydroxyalkanoate] polymerase subunit PhaC: phaC (ICN73_08700), phaC (ICN73_08710).
* Crotonoyl-CoA <=> Butanoyl-CoA. Butanoyl-CoA + NAD+ <=> Crotonoyl-CoA + NADH + H+ (R01171, EC 1.3.1.44). Catalysed by enoyl-[acyl-carrier protein] reductase / trans-2-enoyl-CoA reductase (NAD+): ICN73_10650.
* 3-Oxopropanoate <=> beta-Alanine. L-Alanine + 3-Oxopropanoate <=> Pyruvate + beta-Alanine (R00907, EC 2.6.1.18). Catalysed by beta-alanine--pyruvate transaminase: ICN73_03480.
* Propanoyl-CoA <=> Propanoyl phosphate. Propanoyl-CoA + Orthophosphate <=> Propanoyl phosphate + CoA (R00921, EC 2.3.1.8). Catalysed by phosphate acetyltransferase: pta.
* Propanoyl-CoA <=> 2-Methylacetoacetyl-CoA. Propanoyl-CoA + Acetyl-CoA <=> CoA + 2-Methylacetoacetyl-CoA (R00927, EC 2.3.1.16). Catalysed by acetyl-CoA acyltransferase: fadA.
* Propanoyl-CoA <=> Enzyme N6-(S-propyldihydrolipoyl)lysine. Propanoyl-CoA + Enzyme N6-(dihydrolipoyl)lysine <=> CoA + Enzyme N6-(S-propyldihydrolipoyl)lysine (R10998, EC 2.3.1.168). Catalysed by 2-oxoisovalerate dehydrogenase E2 component (dihydrolipoyl transacylase): ICN73_25470.
* Fumarate <=> L-Aspartate. L-Aspartate <=> Fumarate + Ammonia (R00490, EC 4.3.1.1). Catalysed by aspartate ammonia-lyase: aspA (ICN73_06730).
* L-Glutamate <=> L-Glutamine. L-Glutamine + H2O <=> L-Glutamate + Ammonia (R00256, EC 3.5.1.2, 3.5.1.38, 6.3.5.5). Catalysed by glutaminase: glsB (ICN73_17215); carbamoyl-phosphate synthase large subunit: carB; carbamoyl-phosphate synthase small subunit: carA; glutamin-(asparagin-)ase: ICN73_16370.
* 2-Oxoglutaramate <=> 2-Oxoglutarate. 2-Oxoglutaramate + H2O <=> 2-Oxoglutarate + Ammonia (R00269, EC 3.5.1.3). Catalysed by omega-amidase: ICN73_02105.
* L-Glutamate <=> D-Glutamate (R00260, EC 5.1.1.3). Catalysed by glutamate racemase: ICN73_02750.
* 2-Oxoglutarate <=> L-Glutamate. 2 L-Glutamate + NADP+ <=> L-Glutamine + 2-Oxoglutarate + NADPH + H+ (R00114, EC 1.4.1.13). Catalysed by glutamate synthase (NADPH) large chain: gltB; glutamate synthase (NADPH) small chain: ICN73_08285.
* L-Glutamate <=> (S)-1-Pyrroline-5-carboxylate. (S)-1-Pyrroline-5-carboxylate + NAD+ + 2 H2O <=> L-Glutamate + NADH + H+ (R00707, EC 1.2.1.88). Catalysed by RHH-type transcriptional regulator, proline utilization regulon repressor / proline dehydrogenase / delta 1-pyrroline-5-carboxylate dehydrogenase: putA.
* 2-Oxoglutarate <=> L-Glutamate. L-Glutamate + NAD+ + H2O <=> 2-Oxoglutarate + Ammonia + NADH + H+ (R00243, EC 1.4.1.2). Catalysed by glutamate dehydrogenase: ICN73_14590.
* Glyoxylate <=> 2-Hydroxy-3-oxopropanoate. 2 Glyoxylate <=> 2-Hydroxy-3-oxopropanoate + CO2 (R00013, EC 4.1.1.47). Catalysed by tartronate-semialdehyde synthase: gcl (ICN73_24875).
* Glyoxylate <=> Glycolate. Glycolate + NADP+ <=> Glyoxylate + NADPH + H+ (R00465, EC 1.1.1.79). Catalysed by glyoxylate/hydroxypyruvate/2-ketogluconate reductase: ICN73_10825.
* L-erythro-4-Hydroxyglutamate <=> L-1-Pyrroline-3-hydroxy-5-carboxylate. L-1-Pyrroline-3-hydroxy-5-carboxylate + NAD+ + 2 H2O <=> L-erythro-4-Hydroxyglutamate + NADH + H+ (R04444, EC 1.2.1.88). Catalysed by RHH-type transcriptional regulator, proline utilization regulon repressor / proline dehydrogenase / delta 1-pyrroline-5-carboxylate dehydrogenase: putA.
* L-erythro-4-Hydroxyglutamate <=> L-1-Pyrroline-3-hydroxy-5-carboxylate. L-1-Pyrroline-3-hydroxy-5-carboxylate + NADP+ + 2 H2O <=> L-erythro-4-Hydroxyglutamate + NADPH + H+ (R04445, EC 1.2.1.88). Catalysed by RHH-type transcriptional regulator, proline utilization regulon repressor / proline dehydrogenase / delta 1-pyrroline-5-carboxylate dehydrogenase: putA.
* L-erythro-4-Hydroxyglutamate <=> L-4-Hydroxyglutamate semialdehyde. L-erythro-4-Hydroxyglutamate + NADH + H+ <=> L-4-Hydroxyglutamate semialdehyde + NAD+ + H2O (R05051, EC 1.2.1.88). Catalysed by RHH-type transcriptional regulator, proline utilization regulon repressor / proline dehydrogenase / delta 1-pyrroline-5-carboxylate dehydrogenase: putA.
* Glyoxylate <=> Glycolate. Glycolate + Acceptor <=> Glyoxylate + Reduced acceptor (R00476, EC 1.1.99.14). Catalysed by glycolate dehydrogenase FAD-linked subunit: glcD; glycolate dehydrogenase FAD-binding subunit: glcE; glycolate dehydrogenase iron-sulfur subunit: glcF.
* Pyridoxine <=> Pyridoxine phosphate. ATP + Pyridoxine <=> ADP + Pyridoxine phosphate (R01909, EC 2.7.1.35). Catalysed by pyridoxine kinase: pdxY (ICN73_06635).
* Hydroxypyruvate <=> 2-Hydroxy-3-oxopropanoate (R01394, EC 5.3.1.22). Catalysed by hydroxypyruvate isomerase: hyi (ICN73_24880).
* Glycine <=> L-Threonine. L-Threonine <=> Glycine + Acetaldehyde (R00751, EC 4.1.2.48). Catalysed by threonine aldolase: ICN73_04915.
* Ammonia <=> Carbamoyl phosphate. ATP + Ammonia + HCO3- <=> ADP + Carbamoyl phosphate + H2O (R00150, EC 2.7.2.2). Catalysed by carbamate kinase: arcC (ICN73_01405).
* L-Aspartate <=> D-Aspartate (R00491, EC 5.1.1.13). Catalysed by aspartate racemase: ICN73_16995.
* Oxaloacetate <=> Pyruvate. Oxaloacetate <=> Pyruvate + CO2 (R00217, EC 4.1.1.112). Catalysed by oxaloacetate decarboxylase: ICN73_11455.
* Pyruvate <=> (S)-Lactate. (S)-Lactate + 2 Ferricytochrome c <=> Pyruvate + 2 Ferrocytochrome c + 2 H+ (R00196, EC 1.1.2.3). Catalysed by L-lactate dehydrogenase (cytochrome): lldD (ICN73_10090).
* Acetate <=> Acetyl adenylate. ATP + Acetate <=> Diphosphate + Acetyl adenylate (R00316, EC 6.2.1.1). Catalysed by acetyl-CoA synthetase: acs, ICN73_15270.
* Acetyl adenylate <=> Acetyl-CoA. Acetyl adenylate + CoA <=> AMP + Acetyl-CoA (R00236, EC 6.2.1.1). Catalysed by acetyl-CoA synthetase: acs, ICN73_15270.
* Acetaldehyde <=> Acetate. Acetaldehyde + NAD+ + H2O <=> Acetate + NADH + H+ (R00710, EC 1.2.1.3). Catalysed by aldehyde dehydrogenase (NAD+): ICN73_17055, ICN73_22450.
* Acetaldehyde <=> Acetate. Acetaldehyde + NADP+ + H2O <=> Acetate + NADPH + H+ (R00711, EC 1.2.1.-). Catalysed by aldehyde dehydrogenase: ICN73_03735, ICN73_21940.
* Acetaldehyde <=> Phosphonoacetaldehyde. Phosphonoacetaldehyde + H2O <=> Acetaldehyde + Orthophosphate (R00747, EC 3.11.1.1). Catalysed by phosphonoacetaldehyde hydrolase: ICN73_15245.
* D-Ribose 1,5-bisphosphate <=> 5-Phospho-alpha-D-ribose 1-diphosphate. D-Ribose 1,5-bisphosphate + ATP <=> 5-Phospho-alpha-D-ribose 1-diphosphate + ADP (R06836, EC 2.7.4.23). Catalysed by ribose 1,5-bisphosphokinase: phnN (ICN73_25500).
* Pyruvate <=> Acetyl-CoA. Pyruvate + CoA + NAD+ <=> Acetyl-CoA + CO2 + NADH + H+ (R00209, EC 1.2.1.104). Catalysed by pyruvate dehydrogenase E1 component: aceE (ICN73_04820); dihydrolipoyl dehydrogenase: lpdA; pyruvate dehydrogenase E2 component (dihydrolipoyllysine-residue acetyltransferase): ICN73_03695, aceF (ICN73_04825).
* Pyruvate <=> (R)-Lactate. (R)-Lactate + Acceptor <=> Pyruvate + Reduced acceptor (R00297, EC 1.1.99.6). Catalysed by D-lactate dehydrogenase: ICN73_10085.
* Pyruvate <=> (R)-Lactate. (R)-Lactate + NAD+ <=> Pyruvate + NADH + H+ (R00704, EC 1.1.1.28). Catalysed by D-lactate dehydrogenase: ICN73_12470.
* Pyruvate <=> L-Cysteine. L-Cysteine + H2O <=> Hydrogen sulfide + Pyruvate + Ammonia (R00782, EC 4.4.1.1, 4.4.1.13). Catalysed by cystathionine gamma-lyase: ICN73_00045; cysteine-S-conjugate beta-lyase: ICN73_25140.
* L-Cystine <=> Thiocysteine. L-Cystine + H2O <=> Pyruvate + Ammonia + Thiocysteine (R02408, EC 4.4.1.1, 4.4.1.13). Catalysed by cystathionine gamma-lyase: ICN73_00045; cysteine-S-conjugate beta-lyase: ICN73_25140.
* D-Alanine <=> D-Alanyl-D-alanine. ATP + 2 D-Alanine <=> ADP + Orthophosphate + D-Alanyl-D-alanine (R01150, EC 6.3.2.4). Catalysed by D-alanine-D-alanine ligase: ICN73_11205, ICN73_25130, ICN73_25155.
* Pyruvate <=> Mercaptopyruvate. Mercaptopyruvate + Thioredoxin <=> Hydrogen sulfide + Pyruvate + Thioredoxin disulfide (R03105, EC 2.8.1.2). Catalysed by thiosulfate/3-mercaptopyruvate sulfurtransferase: ICN73_08070.
* L-Cysteine <=> D-Cysteine (R00903, EC 5.1.1.10). Catalysed by amino-acid racemase: alr.
* Pyruvate <=> Acetate. Pyruvate + Ubiquinone + H2O <=> Acetate + Ubiquinol + CO2 (R03145, EC 1.2.5.1). Catalysed by pyruvate dehydrogenase (quinone): ICN73_19245.
* L-Cysteine + [Enzyme]-cysteine <=> [Enzyme]-S-sulfanylcysteine. [Enzyme]-cysteine + L-Cysteine <=> [Enzyme]-S-sulfanylcysteine + L-Alanine (R07460, EC 2.8.1.7). Catalysed by cysteine desulfurase: ICN73_02190, ICN73_16250, ICN73_25150.
* Phosphoenolpyruvate <=> Pyruvate. Nucleoside triphosphate + Pyruvate <=> NDP + Phosphoenolpyruvate (R02320, EC 2.7.1.40). Catalysed by pyruvate kinase: pyk.
* Oxaloacetate <=> L-Aspartate. L-Aspartate + H2O + Oxygen <=> Oxaloacetate + Ammonia + Hydrogen peroxide (R00357, EC 1.4.3.16). Catalysed by L-aspartate oxidase: nadB.
* Glyoxylate <=> Glycolate. Glycolate + NAD+ <=> Glyoxylate + NADH + H+ (R00717, EC 1.1.1.29). Catalysed by glycerate dehydrogenase: ICN73_02615.
* 2-Oxoglutarate <=> Succinyl-CoA. 2-Oxoglutarate + CoA + NAD+ <=> Succinyl-CoA + CO2 + NADH + H+ (R08549, EC 1.2.1.105). Catalysed by 2-oxoglutarate dehydrogenase E1 component: ICN73_24390; dihydrolipoyl dehydrogenase: lpdA; 2-oxoglutarate dehydrogenase E2 component (dihydrolipoamide succinyltransferase): odhB.
* D-Glutamate <=> D-Glutamine. D-Glutamine + H2O <=> D-Glutamate + Ammonia (R01579, EC 3.5.1.2, 3.5.1.38). Catalysed by glutaminase: glsB; glutamin-(asparagin-)ase: ICN73_16370.
* L-Glutamine <=> D-Glutamine (R00579, EC 5.1.1.10). Catalysed by amino-acid racemase: alr.
